A KEGG organism pathway
Organism: Allocoleopsis franciscana (Prokaryotes > Bacteria > Cyanobacteriota > Allocoleopsis) (part 2 of 2)
Projected from a reference pathway through KEGG orthologs, so not all of it need apply to this organism.

[Reaction sequence 14 (genes listed for only part of it)]
Step 2: 2,5-Diamino-6-(5-phospho-D-ribosylamino)pyrimidin-4(3H)-one => 5-Amino-6-(5'-phosphoribosylamino)uracil. 2,5-Diamino-6-(5-phospho-D-ribosylamino)pyrimidin-4(3H)-one + H2O <=> 5-Amino-6-(5'-phosphoribosylamino)uracil + Ammonia (R03459, EC 3.5.4.26). Catalysed by diaminohydroxyphosphoribosylaminopyrimidine deaminase / 5-amino-6-(5-phosphoribosylamino)uracil reductase: Mic7113_1610.
Step 3: 5-Amino-6-(5'-phosphoribosylamino)uracil => 5-Amino-6-(5'-phospho-D-ribitylamino)uracil. 5-Amino-6-(5'-phospho-D-ribitylamino)uracil + NADP+ <=> 5-Amino-6-(5'-phosphoribosylamino)uracil + NADPH + H+ (R03458, EC 1.1.1.193). Catalysed by diaminohydroxyphosphoribosylaminopyrimidine deaminase / 5-amino-6-(5-phosphoribosylamino)uracil reductase: Mic7113_1610.
Step 4: 5-Amino-6-(5'-phospho-D-ribitylamino)uracil => 5-Amino-6-(1-D-ribitylamino)uracil. Reaction R07280. No gene is listed for this step.
Step 5: New starting compound: D-Ribulose 5-phosphate => L-3,4-Dihydroxybutan-2-one 4-phosphate. D-Ribulose 5-phosphate <=> L-3,4-Dihydroxybutan-2-one 4-phosphate + Formate (R07281, EC 4.1.99.12). Catalysed by 3,4-dihydroxy 2-butanone 4-phosphate synthase / GTP cyclohydrolase II: Mic7113_6367.
Step 6: 5-Amino-6-(1-D-ribitylamino)uracil + L-3,4-Dihydroxybutan-2-one 4-phosphate => 6,7-Dimethyl-8-(D-ribityl)lumazine. 5-Amino-6-(1-D-ribitylamino)uracil + L-3,4-Dihydroxybutan-2-one 4-phosphate <=> 6,7-Dimethyl-8-(D-ribityl)lumazine + 2 H2O + Orthophosphate (R04457, EC 2.5.1.78). Catalysed by 6,7-dimethyl-8-ribityllumazine synthase: Mic7113_1885.
Step 7: 6,7-Dimethyl-8-(D-ribityl)lumazine => Riboflavin. 2 6,7-Dimethyl-8-(D-ribityl)lumazine <=> Riboflavin + 5-Amino-6-(1-D-ribitylamino)uracil (R00066, EC 2.5.1.9). Catalysed by riboflavin synthase: Mic7113_1222.
Step 8: Riboflavin => FMN. ATP + Riboflavin <=> ADP + FMN (R00549, EC 2.7.1.26). Catalysed by riboflavin kinase / FMN adenylyltransferase: Mic7113_4702.
Step 9: FMN => FAD. ATP + FMN <=> Diphosphate + FAD (R00161, EC 2.7.7.2). Catalysed by riboflavin kinase / FMN adenylyltransferase: Mic7113_4702.

[Reaction sequence 15 (genes listed for only part of it)]
Step 1: Cob(II)yrinate a,c diamide => Adenosyl cobyrinate a,c diamide. 2 ATP + 2 Cob(II)yrinate a,c diamide + [Reduced NADPH---hemoprotein reductase] <=> 2 Triphosphate + 2 Adenosyl cobyrinate a,c diamide + [Oxidized NADPH---hemoprotein reductase] (R12184, EC 2.5.1.17). Catalysed by cob(I)alamin adenosyltransferase: Mic7113_4605; cob(I)alamin adenosyltransferase: Mic7113_0768, Mic7113_1238.
Step 2: Adenosyl cobyrinate a,c diamide => Adenosyl cobyrinate hexaamide. Adenosyl cobyrinate a,c diamide + 4 L-Glutamine + 4 ATP + 4 H2O <=> Adenosyl cobyrinate hexaamide + 4 L-Glutamate + 4 Orthophosphate + 4 ADP (R05225, EC 6.3.5.10). Catalysed by adenosylcobyric acid synthase: Mic7113_4623.
Step 3: Adenosyl cobyrinate hexaamide => Adenosyl cobinamide. ATP + Adenosyl cobyrinate hexaamide + (R)-1-Aminopropan-2-ol <=> ADP + Orthophosphate + Adenosyl cobinamide (R07302, EC 6.3.1.10). Catalysed by adenosylcobinamide-phosphate synthase: Mic7113_1439.
Step 4: Adenosyl cobinamide => Adenosyl cobinamide phosphate. Adenosyl cobinamide + ATP <=> Adenosyl cobinamide phosphate + ADP (R05221, EC 2.7.1.156). Catalysed by adenosylcobinamide kinase / adenosylcobinamide-phosphate guanylyltransferase: Mic7113_3461. Alternatively: Adenosyl cobinamide + GTP <=> Adenosyl cobinamide phosphate + GDP (R06558, EC 2.7.1.156). Catalysed by adenosylcobinamide kinase / adenosylcobinamide-phosphate guanylyltransferase: Mic7113_3461.
Alternative to steps 3-4: Adenosyl cobyrinate hexaamide => Adenosyl cobinamide phosphate. Adenosyl cobyrinate hexaamide + D-1-Aminopropan-2-ol O-phosphate + ATP <=> Adenosyl cobinamide phosphate + ADP + Orthophosphate (R06529, EC 6.3.1.10). Catalysed by adenosylcobinamide-phosphate synthase: Mic7113_1439.
Step 5: Adenosyl cobinamide phosphate => Adenosine-GDP-cobinamide. Adenosyl cobinamide phosphate + GTP <=> Adenosine-GDP-cobinamide + Diphosphate (R05222, EC 2.7.7.62). Catalysed by adenosylcobinamide kinase / adenosylcobinamide-phosphate guanylyltransferase: Mic7113_3461.
Step 6: New starting compound: Dimethylbenzimidazole => N1-(5-Phospho-alpha-D-ribosyl)-5,6-dimethylbenzimidazole. Reaction R04148. No gene is listed for this step.
Step 7: N1-(5-Phospho-alpha-D-ribosyl)-5,6-dimethylbenzimidazole => alpha-Ribazole. Reaction R04594. No gene is listed for this step.
Step 8: Adenosine-GDP-cobinamide + alpha-Ribazole => Cobamide coenzyme. Cobamide coenzyme + GMP <=> Adenosine-GDP-cobinamide + alpha-Ribazole (R05223, EC 2.7.8.26). Catalysed by adenosylcobinamide-GDP ribazoletransferase: Mic7113_3856.

[Reaction sequence 16 (genes listed for only part of it)]
Step 1: Malonyl-[acyl-carrier protein] => Malonyl-[acp] methyl ester. Reaction R09543. No gene is listed for this step.
Step 2: Malonyl-[acp] methyl ester => 3-Ketoglutaryl-[acp] methyl ester. Malonyl-[acp] methyl ester + Malonyl-[acyl-carrier protein] <=> 3-Ketoglutaryl-[acp] methyl ester + CO2 + Acyl-carrier protein (R10115, EC 2.3.1.179). Catalysed by 3-oxoacyl-[acyl-carrier-protein] synthase II: Mic7113_0361, Mic7113_5710.
Step 3: 3-Ketoglutaryl-[acp] methyl ester => 3-Hydroxyglutaryl-[acp] methyl ester. 3-Ketoglutaryl-[acp] methyl ester + NADPH + H+ <=> 3-Hydroxyglutaryl-[acp] methyl ester + NADP+ (R10116, EC 1.1.1.100). Catalysed by 3-oxoacyl-[acyl-carrier protein] reductase: Mic7113_2658, Mic7113_5404.
Step 4: 3-Hydroxyglutaryl-[acp] methyl ester => Enoylglutaryl-[acp] methyl ester. 3-Hydroxyglutaryl-[acp] methyl ester <=> Enoylglutaryl-[acp] methyl ester + H2O (R10117, EC 4.2.1.59). Catalysed by 3-hydroxyacyl-[acyl-carrier-protein] dehydratase: Mic7113_5088.
Step 5: Enoylglutaryl-[acp] methyl ester => Glutaryl-[acp] methyl ester. Enoylglutaryl-[acp] methyl ester + NADPH + H+ <=> Glutaryl-[acp] methyl ester + NADP+ (R10118, EC 1.3.1.10). Catalysed by enoyl-[acyl-carrier protein] reductase I: Mic7113_2170.
Step 6: Glutaryl-[acp] methyl ester => 3-Ketopimeloyl-[acp] methyl ester. Glutaryl-[acp] methyl ester + Malonyl-[acyl-carrier protein] <=> 3-Ketopimeloyl-[acp] methyl ester + CO2 + Acyl-carrier protein (R10119, EC 2.3.1.179). Catalysed by 3-oxoacyl-[acyl-carrier-protein] synthase II: Mic7113_0361, Mic7113_5710.
Step 7: 3-Ketopimeloyl-[acp] methyl ester => 3-Hydroxypimeloyl-[acp] methyl ester. 3-Ketopimeloyl-[acp] methyl ester + NADPH + H+ <=> 3-Hydroxypimeloyl-[acp] methyl ester + NADP+ (R10120, EC 1.1.1.100). Catalysed by 3-oxoacyl-[acyl-carrier protein] reductase: Mic7113_2658, Mic7113_5404.
Step 8: 3-Hydroxypimeloyl-[acp] methyl ester => Enoylpimeloyl-[acp] methyl ester. 3-Hydroxypimeloyl-[acp] methyl ester <=> Enoylpimeloyl-[acp] methyl ester + H2O (R10121, EC 4.2.1.59). Catalysed by 3-hydroxyacyl-[acyl-carrier-protein] dehydratase: Mic7113_5088.
Step 9: Enoylpimeloyl-[acp] methyl ester => Pimeloyl-[acyl-carrier protein] methyl ester. Enoylpimeloyl-[acp] methyl ester + NADPH + H+ <=> Pimeloyl-[acyl-carrier protein] methyl ester + NADP+ (R10122, EC 1.3.1.10). Catalysed by enoyl-[acyl-carrier protein] reductase I: Mic7113_2170.
Step 10: Pimeloyl-[acyl-carrier protein] methyl ester => Pimeloyl-[acyl-carrier protein]. Reaction R09725. No gene is listed for this step.

[Reaction sequence 17]
Step 1: L-Glutamine => Carbamoyl phosphate. 2 ATP + L-Glutamine + HCO3- + H2O <=> 2 ADP + Orthophosphate + L-Glutamate + Carbamoyl phosphate (R00575, EC 6.3.5.5). Catalysed by carbamoyl-phosphate synthase large subunit: Mic7113_3974; carbamoyl-phosphate synthase small subunit: Mic7113_0596.
Step 2: Carbamoyl phosphate => N-Carbamoyl-L-aspartate. Carbamoyl phosphate + L-Aspartate <=> Orthophosphate + N-Carbamoyl-L-aspartate (R01397, EC 2.1.3.2). Catalysed by aspartate carbamoyltransferase catalytic subunit: Mic7113_5512.
Step 3: N-Carbamoyl-L-aspartate => (S)-Dihydroorotate. (S)-Dihydroorotate + H2O <=> N-Carbamoyl-L-aspartate (R01993, EC 3.5.2.3). Catalysed by dihydroorotase: Mic7113_5508, Mic7113_5904.
Step 4: (S)-Dihydroorotate => Orotate. (S)-Dihydroorotate + Fumarate <=> Orotate + Succinate (R01867, EC 1.3.98.1). Catalysed by dihydroorotate dehydrogenase (fumarate): Mic7113_3075. Alternatively: (S)-Dihydroorotate + Quinone <=> Orotate + Hydroquinone (R01868, EC 1.3.5.2). Catalysed by dihydroorotate dehydrogenase: Mic7113_2833.
Step 5: Orotate + 5-Phospho-alpha-D-ribose 1-diphosphate => Orotidine 5'-phosphate. Orotidine 5'-phosphate + Diphosphate <=> Orotate + 5-Phospho-alpha-D-ribose 1-diphosphate (R01870, EC 2.4.2.10). Catalysed by orotate phosphoribosyltransferase: Mic7113_0185; uridine monophosphate synthetase: Mic7113_0982.
Step 6: Orotidine 5'-phosphate => UMP. Orotidine 5'-phosphate <=> UMP + CO2 (R00965, EC 4.1.1.23). Catalysed by orotidine-5'-phosphate decarboxylase: Mic7113_2325; uridine monophosphate synthetase: Mic7113_0982.

[Reaction sequence 18 (genes listed for only part of it)]
Step 1: Sulfur-carrier protein => Adenylyl-[sulfur-carrier protein]. Reaction R07459. No gene is listed for this step.
Step 2: Adenylyl-[sulfur-carrier protein] => Thiocarboxy-[sulfur-carrier protein]. Reaction R07461. No gene is listed for this step.
Step 3: New starting compound: L-Tyrosine => Iminoglycine. Reaction R10246. No gene is listed for this step.
Step 4: 1-Deoxy-D-xylulose 5-phosphate + Iminoglycine + Thiocarboxy-[sulfur-carrier protein] => 2-[(2R,5Z)-2-Carboxy-4-methylthiazol-5(2H)-ylidene]ethyl phosphate. 1-Deoxy-D-xylulose 5-phosphate + Iminoglycine + Thiocarboxy-[sulfur-carrier protein] <=> 2-[(2R,5Z)-2-Carboxy-4-methylthiazol-5(2H)-ylidene]ethyl phosphate + Sulfur-carrier protein + 2 H2O (R10247, EC 2.8.1.10). Catalysed by thiazole synthase: Mic7113_0674.
Step 5: 2-[(2R,5Z)-2-Carboxy-4-methylthiazol-5(2H)-ylidene]ethyl phosphate => 2-(2-Carboxy-4-methylthiazol-5-yl)ethyl phosphate. Reaction R09977. No gene is listed for this step.
Step 6: New starting compound: Aminoimidazole ribotide => 4-Amino-2-methyl-5-(phosphooxymethyl)pyrimidine. Aminoimidazole ribotide + S-Adenosyl-L-methionine <=> 4-Amino-2-methyl-5-(phosphooxymethyl)pyrimidine + 5'-Deoxyadenosine + L-Methionine + Formate + CO (R03472, EC 4.1.99.17). Catalysed by phosphomethylpyrimidine synthase: Mic7113_2218.
Step 7: 4-Amino-2-methyl-5-(phosphooxymethyl)pyrimidine => 4-Amino-5-hydroxymethyl-2-methylpyrimidine diphosphate. ATP + 4-Amino-2-methyl-5-(phosphooxymethyl)pyrimidine <=> ADP + 4-Amino-5-hydroxymethyl-2-methylpyrimidine diphosphate (R04509, EC 2.7.4.7). Catalysed by hydroxymethylpyrimidine/phosphomethylpyrimidine kinase: Mic7113_0940.
Step 8: 4-Amino-5-hydroxymethyl-2-methylpyrimidine diphosphate + 2-(2-Carboxy-4-methylthiazol-5-yl)ethyl phosphate => Thiamin monophosphate. 4-Amino-5-hydroxymethyl-2-methylpyrimidine diphosphate + 2-(2-Carboxy-4-methylthiazol-5-yl)ethyl phosphate <=> Thiamin monophosphate + Diphosphate + CO2 (R10712, EC 2.5.1.3). Catalysed by thiamine-phosphate pyrophosphorylase: Mic7113_1708.
Step 9: Thiamin monophosphate => Thiamin diphosphate. ATP + Thiamin monophosphate <=> ADP + Thiamin diphosphate (R00617, EC 2.7.4.16). Catalysed by thiamine-monophosphate kinase: Mic7113_2093.

[Reaction sequence 19 (genes listed for only part of it)]
Step 1: L-Valine <=> 3-Methyl-2-oxobutanoic acid. L-Valine + 2-Oxoglutarate <=> 3-Methyl-2-oxobutanoic acid + L-Glutamate (R01214, EC 2.6.1.42). Catalysed by branched-chain amino acid aminotransferase: Mic7113_0702, Mic7113_3518.
Step 2: 3-Methyl-2-oxobutanoic acid => 2-Dehydropantoate. 5,10-Methylenetetrahydrofolate + 3-Methyl-2-oxobutanoic acid + H2O <=> Tetrahydrofolate + 2-Dehydropantoate (R01226, EC 2.1.2.11). Catalysed by 3-methyl-2-oxobutanoate hydroxymethyltransferase: Mic7113_2334.
Step 3: 2-Dehydropantoate => (R)-Pantoate. (R)-Pantoate + NADP+ <=> 2-Dehydropantoate + NADPH + H+ (R02472, EC 1.1.1.169). Catalysed by 2-dehydropantoate 2-reductase: Mic7113_1117.
Step 4: New starting compound: L-Aspartate => beta-Alanine. Reaction R00489. No gene is listed for this step.
Step 5: (R)-Pantoate + beta-Alanine => Pantothenate. ATP + (R)-Pantoate + beta-Alanine <=> AMP + Diphosphate + Pantothenate (R02473, EC 6.3.2.1). Catalysed by pantoate ligase / CMP/dCMP kinase: Mic7113_0469.

[Reaction sequence 20 (genes listed for only part of it)]
Step 1: Tetrahydrofolate => 5,10-Methylenetetrahydrofolate. 5,10-Methylenetetrahydrofolate + Glycine + H2O <=> Tetrahydrofolate + L-Serine (R00945, EC 2.1.2.1). Catalysed by glycine hydroxymethyltransferase: Mic7113_3867.
Step 2: 5,10-Methylenetetrahydrofolate <=> 5,10-Methenyltetrahydrofolate. 5,10-Methylenetetrahydrofolate + NADP+ <=> 5,10-Methenyltetrahydrofolate + NADPH (R01220, EC 1.5.1.5). Catalysed by methylenetetrahydrofolate dehydrogenase (NADP+) / methenyltetrahydrofolate cyclohydrolase: Mic7113_3198.
Step 3: 5,10-Methenyltetrahydrofolate <=> 10-Formyltetrahydrofolate. 5,10-Methenyltetrahydrofolate + H2O <=> 10-Formyltetrahydrofolate + H+ (R01655, EC 3.5.4.9). Catalysed by methylenetetrahydrofolate dehydrogenase (NADP+) / methenyltetrahydrofolate cyclohydrolase: Mic7113_3198.
Step 4: 10-Formyltetrahydrofolate => Tetrahydrofolate. Reaction R00943. No gene is listed for this step.

[Further reactions]
Chorismate <=> 4-Hydroxybenzoate. 4-Hydroxybenzoate + Pyruvate <=> Chorismate (R01302, EC 4.1.3.40). Catalysed by chorismate lyase: Mic7113_2858.
4-Hydroxybenzoate + all-trans-Polyprenyl diphosphate => 4-Hydroxy-3-polyprenylbenzoate. all-trans-Polyprenyl diphosphate + 4-Hydroxybenzoate <=> 4-Hydroxy-3-polyprenylbenzoate + Diphosphate (R05000, EC 2.5.1.39). Catalysed by 4-hydroxybenzoate polyprenyltransferase: Mic7113_2810.
4-Hydroxy-3-polyprenylbenzoate => 2-Polyprenylphenol. 2-Polyprenylphenol + CO2 <=> 4-Hydroxy-3-polyprenylbenzoate (R04985, EC 4.1.1.98). Catalysed by 4-hydroxy-3-polyprenylbenzoate decarboxylase: Mic7113_4271; flavin prenyltransferase: Mic7113_3808.
2-Polyprenyl-6-methoxyphenol => 2-Methoxy-6-all-trans-polyprenyl-1,4-benzoquinol. 2-Polyprenyl-6-methoxyphenol + Oxygen <=> 2-Methoxy-6-all-trans-polyprenyl-1,4-benzoquinol + H2O (R12658, EC 1.14.13.-). Catalysed by 2-octaprenyl-6-methoxyphenol hydroxylase: Mic7113_6239.
Coproporphyrin III => Fe-coproporphyrin III. Fe-coproporphyrin III + 2 H+ <=> Coproporphyrin III + Fe2+ (R11329, EC 4.99.1.9). Catalysed by protoporphyrin/coproporphyrin ferrochelatase: Mic7113_1960, Mic7113_5354.
3-Methoxy-4-hydroxy-5-polyprenylbenzoate => 2-Polyprenyl-6-methoxyphenol. 3-Methoxy-4-hydroxy-5-polyprenylbenzoate <=> 2-Polyprenyl-6-methoxyphenol + CO2 (R08772, EC 4.1.1.130). Catalysed by 4-hydroxy-3-methoxy-5-polyprenylbenzoate decarboxylase: Mic7113_0385.
D-Fructose 6-phosphate => D-Mannose 6-phosphate. D-Mannose 6-phosphate <=> D-Fructose 6-phosphate (R00772, EC 5.3.1.8). Catalysed by mannose-6-phosphate isomerase: Mic7113_6226.
D-Mannose 1-phosphate => GDP-mannose. GTP + D-Mannose 1-phosphate <=> Diphosphate + GDP-mannose (R00885, EC 2.7.7.13). Catalysed by mannose-1-phosphate guanylyltransferase: Mic7113_3769.
D-Glucose 1-phosphate => UDP-glucose. UTP + D-Glucose 1-phosphate <=> Diphosphate + UDP-glucose (R00289, EC 2.7.7.9). Catalysed by UTP--glucose-1-phosphate uridylyltransferase: Mic7113_5580.
UDP-glucose => UDP-glucuronate. UDP-glucose + H2O + 2 NAD+ <=> UDP-glucuronate + 2 NADH + 2 H+ (R00286, EC 1.1.1.22). Catalysed by UDPglucose 6-dehydrogenase: Mic7113_4461.
L-Gulonate => L-Gulono-1,4-lactone. L-Gulono-1,4-lactone + H2O <=> L-Gulonate (R02933, EC 3.1.1.17). Catalysed by gluconolactonase: Mic7113_0062.
2-Oxo-3-hydroxy-4-phosphobutanoate <=> O-Phospho-4-hydroxy-L-threonine. O-Phospho-4-hydroxy-L-threonine + 2-Oxoglutarate <=> 2-Oxo-3-hydroxy-4-phosphobutanoate + L-Glutamate (R05085, EC 2.6.1.52). Catalysed by phosphoserine aminotransferase: Mic7113_0664.
3-Amino-2-oxopropyl phosphate => Pyridoxine phosphate. 3-Amino-2-oxopropyl phosphate + 1-Deoxy-D-xylulose 5-phosphate <=> Pyridoxine phosphate + Orthophosphate + 2 H2O (R05838, EC 2.6.99.2). Catalysed by pyridoxine 5-phosphate synthase: Mic7113_3205.
Pyridoxine phosphate => Pyridoxal phosphate. Pyridoxine phosphate + Oxygen <=> Hydrogen peroxide + Pyridoxal phosphate (R00278, EC 1.4.3.5). Catalysed by pyridoxamine 5'-phosphate oxidase: Mic7113_0665, Mic7113_5223.
5-Amino-6-(1-D-ribitylamino)uracil => 5-Amino-5-(4-hydroxybenzyl)-6-(D-ribitylimino)-5,6-dihydrouracil. 5-Amino-6-(1-D-ribitylamino)uracil + L-Tyrosine + S-Adenosyl-L-methionine <=> 5-Amino-5-(4-hydroxybenzyl)-6-(D-ribitylimino)-5,6-dihydrouracil + Iminoglycine + L-Methionine + 5'-Deoxyadenosine (R12161, EC 2.5.1.147). Catalysed by 5-amino-6-(D-ribitylamino)uracil---L-tyrosine 4-hydroxyphenyl transferase: Mic7113_5310.
5-Amino-5-(4-hydroxybenzyl)-6-(D-ribitylimino)-5,6-dihydrouracil => 7,8-Didemethyl-8-hydroxy-5-deazariboflavin. 5-Amino-5-(4-hydroxybenzyl)-6-(D-ribitylimino)-5,6-dihydrouracil + S-Adenosyl-L-methionine <=> 7,8-Didemethyl-8-hydroxy-5-deazariboflavin + Ammonia + L-Methionine + 5'-Deoxyadenosine (R12162, EC 4.3.1.32). Catalysed by 7,8-didemethyl-8-hydroxy-5-deazariboflavin synthase: Mic7113_0382.
7,8-Diaminononanoate => Dethiobiotin. ATP + 7,8-Diaminononanoate + CO2 <=> ADP + Orthophosphate + Dethiobiotin (R03182, EC 6.3.3.3). Catalysed by dethiobiotin synthetase: Mic7113_2848.
(2R)-O-Phospho-3-sulfolactate => (2R)-3-Sulfolactate. (2R)-O-Phospho-3-sulfolactate + H2O <=> (2R)-3-Sulfolactate + Orthophosphate (R05789, EC 3.1.3.71). Catalysed by 2-phosphosulfolactate phosphatase: Mic7113_4211.
3-Aminopropanal => beta-Alanine. 3-Aminopropanal + NAD+ + H2O <=> beta-Alanine + NADH + H+ (R00904, EC 1.2.1.3). Catalysed by aldehyde dehydrogenase (NAD+): Mic7113_1572.
gamma-L-Glutamyl-L-cysteine => Glutathione. ATP + gamma-L-Glutamyl-L-cysteine + Glycine <=> ADP + Orthophosphate + Glutathione (R00497, EC 6.3.2.3). Catalysed by glutathione synthase: Mic7113_4706.
2-Methyl-6-solanyl-1,4-benzoquinol => Plastoquinol-9. S-Adenosyl-L-methionine + 2-Methyl-6-solanyl-1,4-benzoquinol <=> S-Adenosyl-L-homocysteine + Plastoquinol-9 (R10709, EC 2.1.1.295). Catalysed by MPBQ/MSBQ methyltransferase: Mic7113_5784.
Chorismate => 4-Amino-4-deoxychorismate. Chorismate + L-Glutamine <=> 4-Amino-4-deoxychorismate + L-Glutamate (R01716, EC 2.6.1.85). Catalysed by para-aminobenzoate synthetase component I: Mic7113_5289.
4-Amino-4-deoxychorismate => 4-Aminobenzoate. 4-Amino-4-deoxychorismate <=> 4-Aminobenzoate + Pyruvate (R05553, EC 4.1.3.38). Catalysed by 4-amino-4-deoxychorismate lyase: Mic7113_0731.
Heme => Heme O. Heme + H2O + trans,trans-Farnesyl diphosphate <=> Heme O + Diphosphate (R07411, EC 2.5.1.141). Catalysed by heme o synthase: Mic7113_3732.
Heme O => Heme A. Heme O + H2O + 2 Acceptor <=> Heme A + 2 Reduced acceptor (R07412, EC 1.17.99.9). Catalysed by heme a synthase: Mic7113_3733.
GTP => 7,8-Dihydroneopterin 3'-triphosphate. GTP + H2O <=> 7,8-Dihydroneopterin 3'-triphosphate + Formate (R00424, EC 3.5.4.16). Catalysed by GTP cyclohydrolase IA: Mic7113_3022, Mic7113_4540.
7,8-Dihydroneopterin 3'-triphosphate => 6-Pyruvoyltetrahydropterin. 7,8-Dihydroneopterin 3'-triphosphate <=> 6-Pyruvoyltetrahydropterin + Triphosphate (R04286, EC 4.2.3.12). Catalysed by 6-pyruvoyltetrahydropterin/6-carboxytetrahydropterin synthase: Mic7113_5480, Mic7113_6783.
4-Methyl-5-(2-phosphooxyethyl)thiazole + 4-Amino-5-hydroxymethyl-2-methylpyrimidine diphosphate => Thiamin monophosphate. 4-Amino-5-hydroxymethyl-2-methylpyrimidine diphosphate + 4-Methyl-5-(2-phosphooxyethyl)thiazole <=> Diphosphate + Thiamin monophosphate (R03223, EC 2.5.1.3). Catalysed by thiamine-phosphate pyrophosphorylase: Mic7113_1708.
NAD+ => NADP+. ATP + NAD+ <=> ADP + NADP+ (R00104, EC 2.7.1.23). Catalysed by NAD+ kinase: Mic7113_1164, Mic7113_5662.
Dihydrofolate <=> Folate. Dihydrofolate + NAD+ <=> Folate + NADH + H+ (R02235, EC 1.5.1.3). Catalysed by dihydrofolate reductase: Mic7113_2650.
Folate => Tetrahydrofolate. Tetrahydrofolate + 2 NAD+ <=> Folate + 2 NADH + 2 H+ (R00937, EC 1.5.1.3). Catalysed by dihydrofolate reductase: Mic7113_2650.
Tetrahydrofolate <=> THF-L-glutamate. ATP + Tetrahydrofolate + L-Glutamate <=> ADP + Orthophosphate + THF-L-glutamate (R00942, EC 6.3.2.17). Catalysed by dihydrofolate synthase / folylpolyglutamate synthase: Mic7113_4715.
Folate => Tetrahydrofolate. Tetrahydrofolate + 2 NADP+ <=> Folate + 2 NADPH + 2 H+ (R00940, EC 1.5.1.3). Catalysed by dihydrofolate reductase: Mic7113_2650.
Dihydrofolate <=> Folate. Dihydrofolate + NADP+ <=> Folate + NADPH + H+ (R02236, EC 1.5.1.3). Catalysed by dihydrofolate reductase: Mic7113_2650.
UDP-glucuronate <=> UDP-D-galacturonate (R01385, EC 5.1.3.6). Catalysed by UDP-glucuronate 4-epimerase: Mic7113_3712.
Thiamine => 5-(2-Hydroxyethyl)-4-methylthiazole + 4-Amino-5-hydroxymethyl-2-methylpyrimidine. Thiamine + H2O <=> 4-Amino-5-hydroxymethyl-2-methylpyrimidine + 5-(2-Hydroxyethyl)-4-methylthiazole + H+ (R02133, EC 3.5.99.2). Catalysed by thiaminase (transcriptional activator TenA): Mic7113_0479.
4-Amino-5-hydroxymethyl-2-methylpyrimidine => 4-Amino-2-methyl-5-(phosphooxymethyl)pyrimidine. ATP + 4-Amino-5-hydroxymethyl-2-methylpyrimidine <=> ADP + 4-Amino-2-methyl-5-(phosphooxymethyl)pyrimidine (R03471, EC 2.7.1.49). Catalysed by hydroxymethylpyrimidine/phosphomethylpyrimidine kinase: Mic7113_0940.
Enzyme N6-(dihydrolipoyl)lysine <=> Enzyme N6-(lipoyl)lysine. Enzyme N6-(dihydrolipoyl)lysine + NAD+ <=> Enzyme N6-(lipoyl)lysine + NADH + H+ (R07618, EC 1.8.1.4). Catalysed by dihydrolipoyl dehydrogenase: Mic7113_5694.
L-Methionine => S-Adenosyl-L-methionine. Orthophosphate + Diphosphate + S-Adenosyl-L-methionine <=> ATP + L-Methionine + H2O (R00177, EC 2.5.1.6). Catalysed by S-adenosylmethionine synthetase: Mic7113_5800.
Nicotinate => Nicotinate D-ribonucleotide. Nicotinate D-ribonucleotide + Diphosphate + ADP + Orthophosphate <=> Nicotinate + 5-Phospho-alpha-D-ribose 1-diphosphate + ATP + H2O + H+ (R01724, EC 6.3.4.21). Catalysed by nicotinate phosphoribosyltransferase: Mic7113_1541.
Cob(I)alamin => Cobamide coenzyme. ATP + Cob(I)alamin <=> Triphosphate + Cobamide coenzyme (R01492, EC 2.5.1.17). Catalysed by cob(I)alamin adenosyltransferase: Mic7113_4605; cob(I)alamin adenosyltransferase: Mic7113_0768, Mic7113_1238.
3-(4-Hydroxyphenyl)pyruvate => Homogentisate. 3-(4-Hydroxyphenyl)pyruvate + Oxygen <=> Homogentisate + CO2 (R02521, EC 1.13.11.27). Catalysed by 4-hydroxyphenylpyruvate dioxygenase: Mic7113_1152.
L-Cysteine => [Enzyme]-S-sulfanylcysteine. [Enzyme]-cysteine + L-Cysteine <=> [Enzyme]-S-sulfanylcysteine + L-Alanine (R07460, EC 2.8.1.7). Catalysed by cysteine desulfurase: Mic7113_1294, Mic7113_3577, Mic7113_6214.
Octanoic acid => [Lipoyl-carrier protein E2]-N6-octanoyl-L-lysine. ATP + Octanoic acid + Lipoyl-carrier protein E2 <=> [Lipoyl-carrier protein E2]-N6-octanoyl-L-lysine + AMP + Diphosphate (R12429, EC 6.3.1.20). Catalysed by lipoate---protein ligase: Mic7113_1131.
7,8-Dihydrobiopterin => Tetrahydrobiopterin. Tetrahydrobiopterin + NADP+ <=> 7,8-Dihydrobiopterin + NADPH + H+ (R11765, EC 1.5.1.3). Catalysed by dihydrofolate reductase: Mic7113_2650.
THF-polyglutamate <=> THF-polyglutamate. ATP + THF-polyglutamate(n) + L-Glutamate <=> ADP + Orthophosphate + THF-polyglutamate(n+1) (R04241, EC 6.3.2.17). Catalysed by dihydrofolate synthase / folylpolyglutamate synthase: Mic7113_4715.

This pathway is Biosynthesis of cofactors - Allocoleopsis franciscana.
KEGG pathway mic01240

[Modules complete in this genome]
Tocopherol/tocotorienol biosynthesis, homogentisate + phytyl/geranylgeranyl-PP => tocopherol/tocotorienol (M00112)
Tetrahydrofolate biosynthesis, GTP => THF (M00126)
Adenine ribonucleotide biosynthesis, IMP => ADP,ATP (M00049)
Pyrimidine ribonucleotide biosynthesis, UMP => UDP/UTP,CDP/CTP (M00052)
NAD biosynthesis, aspartate => quinolinate => NAD (M00115)
Coenzyme A biosynthesis, pantothenate => CoA (M00120)
Heme biosynthesis, plants and bacteria, glutamate => heme (M00121)
Lipoic acid biosynthesis, plants and bacteria, octanoyl-ACP => dihydrolipoyl-E2/H (M00881)
Molybdenum cofactor biosynthesis, GTP => molybdenum cofactor (M00880)
Phylloquinone biosynthesis, chorismate (+ phytyl-PP) => phylloquinol (M00932)
Biotin biosynthesis, BioU pathway, pimeloyl-ACP/CoA => biotin (M00950)
